SRR9222313.asm1 (Gibbons-Lab/2021_microbiome_course_data): Alternate Carbon Metabolism
Organism: an organism or community that the file does not name
88 reactions and 63 genes.
The model file names no subsystems; reactions are grouped by the subsystem or pathway that their identifiers have in BiGG, VMH, KEGG or MetaCyc, so a group may be only a fragment of its pathway.

1. 1,3-propanediol dehydrogenase
   3-Hydroxypropanal + H+ + NADPH <=> 1,3-Propanediol + NADP+  (cytosol)

2. Alpha-amylase
   1,4-alpha-D-glucan => Maltohexaose  (cytosol)
   Genes: k141_17_26

3. Amylomaltase (maltohexaose), EC 2.4.1.25
   Maltose + Maltohexaose => D-Glucose + Maltoheptaose  (cytosol)
   Genes: k141_25_215

4. Maltodextrin glucosidase (maltoheptaose), EC 3.2.1.20
   H2O + Maltoheptaose => D-Glucose + Maltohexaose  (cytosol)
   Genes: k141_18_111

5. Maltodextrin glucosidase (maltohexaose), EC 3.2.1.20
   H2O + Maltohexaose => D-Glucose + Maltopentaose  (cytosol)
   Genes: k141_18_111

6. Amylomaltase (maltopentaose), EC 2.4.1.25
   Maltose + Maltopentaose => D-Glucose + Maltohexaose  (cytosol)
   Genes: k141_25_215

7. Maltodextrin phosphorylase (maltohexaose), EC 2.4.1.1
   Maltohexaose + Phosphate <=> D-Glucose 1-phosphate + Maltopentaose  (cytosol)
   Genes: k141_6_26

8. Maltodextrin phosphorylase (maltopentaose), EC 2.4.1.1
   Maltopentaose + Phosphate <=> D-Glucose 1-phosphate + Maltotetraose  (cytosol)
   Genes: k141_6_26

9. Maltodextrin phosphorylase (maltoheptaose), EC 2.4.1.1
   Maltoheptaose + Phosphate <=> D-Glucose 1-phosphate + Maltohexaose  (cytosol)
   Genes: k141_6_26

10. Phosphoglucomutase, EC 5.4.2.2, 5.4.2.5, 5.4.2.8
   D-Glucose 1-phosphate <=> D-Glucose 6-phosphate  (cytosol)
   Genes: k141_25_62 or k141_30_89 or k141_5_8

11. Amylomaltase (maltotetraose), EC 2.4.1.25
   Maltose + Maltotetraose => D-Glucose + Maltopentaose  (cytosol)
   Genes: k141_25_215

12. Maltodextrin glucosidase (maltopentaose), EC 3.2.1.20, 3.2.1.74
   H2O + Maltopentaose => D-Glucose + Maltotetraose  (cytosol)
   Genes: k141_18_111

13. Maltodextrin glucosidase (maltotetraose)
   H2O + Maltotetraose => D-Glucose + Maltotriose  (cytosol)
   Genes: k141_18_111

14. Amylomaltase (maltotriose), EC 2.4.1.25
   Maltose + Maltotriose => D-Glucose + Maltotetraose  (cytosol)
   Genes: k141_25_215

15. Maltodextrin glucosidase (maltotriose), EC 3.2.1.20
   H2O + Maltotriose => D-Glucose + Maltose  (cytosol)
   Genes: k141_18_111

16. Maltose trehalose isomerase, EC 5.4.99.16
   Trehalose <=> Maltose  (cytosol)
   Genes: k141_18_111

17. Arbutin 6-phosphate glucohydrolase, EC 3.2.1.86
   Arbutin 6-phosphate + H2O => D-Glucose 6-phosphate + Hydroquinone  (cytosol)
   Genes: k141_16_19 or k141_17_145

18. Alcohol dehydrogenase (methanol), EC 1.1.1.244
   Methanol + NAD+ <=> Formaldehyde + H+ + NADH  (cytosol)
   Genes: k141_25_112 or k141_25_162 or (k141_25_112 and k141_25_162)

19. Alcohol dehydrogenase (butanol), EC 1.1.1.-
   Butanol + NAD+ <=> Butanal + H+ + NADH  (cytosol)
   Genes: k141_41_81

20. Aldehyde dehydrogenase (butanal, NAD)
   Butanal + H2O + NAD+ => Butyrate (n-C4:0) + 2 H+ + NADH  (cytosol)

21. Aldehyde dehydrogenase (phenylacetaldehyde, NAD), EC 1.2.1.39, 1.2.1.5
   H2O + NAD+ + Phenylacetaldehyde <=> 2 H+ + NADH + Phenylacetic acid  (cytosol)
   Genes: k141_30_75

22. N-acetyl-D-mannosamine kinase, EC 2.7.1.60
   N-Acetyl-D-mannosamine + ATP => N-Acetyl-D-mannosamine 6-phosphate + ADP + H+  (cytosol)
   Genes: k141_30_53

23. N-acetylmannosamine 6-phosphate epimerase, EC 5.1.3.9
   N-Acetyl-D-mannosamine 6-phosphate <=> N-Acetyl-D-glucosamine 6-phosphate  (cytosol)

24. N-acetylglucosamine-6-phosphate deacetylase, EC 3.5.1.25
   N-Acetyl-D-glucosamine 6-phosphate + H2O => Acetate + D-Glucosamine 6-phosphate  (cytosol)
   Genes: k141_13_212

25. Glucosamine-6-phosphate deaminase, EC 3.5.99.6
   D-Glucosamine 6-phosphate + H2O => D-Fructose 6-phosphate + Ammonium  (cytosol)
   Genes: k141_13_175

26. D-fructose 6-phosphate phosphatase
   D-Fructose 6-phosphate + H2O => D-Fructose + Phosphate  (cytosol)
   Genes: k141_16_24 or k141_38_9 or k141_6_49

27. Hexokinase (D-fructose:ATP), EC 2.7.1.1, 2.7.1.4
   ATP + D-Fructose => ADP + D-Fructose 6-phosphate + H+  (cytosol)
   Genes: k141_17_16 or k141_17_254 or k141_30_53

28. Mannitol-1-phosphate 5-dehydrogenase, EC 1.1.1.17
   D-Mannitol 1-phosphate + NAD+ <=> D-Fructose 6-phosphate + H+ + NADH  (cytosol)

29. Mannose-6-phosphate isomerase, EC 5.3.1.8
   D-Mannose 6-phosphate <=> D-Fructose 6-phosphate  (cytosol)
   Genes: k141_17_253 or k141_18_66

30. Sorbitol-6-phosphate dehydrogenase, EC 1.1.1.140
   NAD+ + D-Sorbitol 6-phosphate <=> D-Fructose 6-phosphate + H+ + NADH  (cytosol)
   Genes: k141_25_136

31. L-ascorbate 6-phosphate lactonase, EC 3.1.1.-
   L-ascorbate-6-phosphate + H2O => 3-keto-L-gulonate-6-phosphate + H+  (cytosol)

32. 3-keto-L-gulonate 6-phosphate decarboxylase, EC 4.1.1.85
   3-keto-L-gulonate-6-phosphate + H+ => CO2 + L-Xylulose 5-phosphate  (cytosol)

33. L-xylulose 5-phosphate 3-epimerase, EC 5.-.-.-, 5.1.3.22
   L-Xylulose 5-phosphate => L-Ribulose 5-phosphate  (cytosol)

34. L-ribulose-phosphate 4-epimerase, EC 5.1.3.4
   L-Ribulose 5-phosphate <=> D-Xylulose 5-phosphate  (cytosol)
   Genes: k141_17_310

35. 6-phospho-beta-glucosidase
   6-Phospho-beta-D-glucosyl-(1,4)-D-glucose + H2O => D-Glucose 6-phosphate + D-Glucose  (cytosol)
   Genes: k141_16_19 or k141_17_145

36. Diacetylchitobiose-6-phosphate hydrolase
   Diacetylchitobiose-6-phosphate + H2O => N-Acetyl-D-glucosamine 6-phosphate + N-Acetyl-D-glucosamine  (cytosol)

37. Deoxyribokinase, EC 2.7.1.15
   ATP + Deoxyribose => 2-Deoxy-D-ribose 5-phosphate + ADP + H+  (cytosol)

38. Deoxyribose-phosphate aldolase, EC 4.1.2.4
   2-Deoxy-D-ribose 5-phosphate => Acetaldehyde + Glyceraldehyde 3-phosphate  (cytosol)
   Genes: k141_25_73

39. Aldehyde dehydrogenase (acetaldehyde, NAD), EC 1.2.1.3, 1.2.1.5
   Acetaldehyde + H2O + NAD+ => Acetate + 2 H+ + NADH  (cytosol)
   Genes: k141_30_75

40. Aldehyde dehydrogenase (acetaldehyde, NADP), EC 1.2.1.-, 1.2.1.4, 1.2.1.5
   Acetaldehyde + H2O + NADP+ => Acetate + 2 H+ + NADPH  (cytosol)
   Genes: k141_30_130 or k141_30_75

41. Glyceraldehyde-3-phosphate phosphatase
   Glyceraldehyde 3-phosphate + H2O => D-Glyceraldehyde + Phosphate  (cytosol)
   Genes: k141_5_8

42. Alcohol dehydrogenase (glycerol), EC 1.1.1.21, 1.1.1.72
   D-Glyceraldehyde + H+ + NADH <=> Glycerol + NAD+  (cytosol)
   Genes: k141_25_112 or k141_25_162 or k141_30_75 or k141_41_81

43. Glycerol dehydrogenase, EC 1.1.1.6
   Glycerol + NAD+ => Dihydroxyacetone + H+ + NADH  (cytosol)
   Genes: k141_18_119

44. Dihydroxyacetone phosphotransferase, EC 2.7.1.121
   Dihydroxyacetone + Phosphoenolpyruvate => Dihydroxyacetone phosphate + Pyruvate  (cytosol)
   Genes: (k141_18_122 and k141_18_123) or (k141_18_122 and k141_18_123 and k141_30_74) or (k141_18_121 and k141_18_122 and k141_18_123 and k141_30_73 and k141_30_74)

45. Glycerol-3-phosphate dehydrogenase (NADP), EC 1.1.1.94
   Glycerol 3-phosphate + NADP+ <=> Dihydroxyacetone phosphate + H+ + NADPH  (cytosol)
   Genes: k141_41_29

46. Tagatose-bisphosphate aldolase, EC 4.1.2.40
   D-Tagatose 1,6-biphosphate <=> Dihydroxyacetone phosphate + Glyceraldehyde 3-phosphate  (cytosol)
   Genes: k141_41_87

47. Methylisocitrate lyase, EC 4.1.3.30
   Methylisocitrate <=> Pyruvate + Succinate  (cytosol)

48. Phosphopentomutase 2 (deoxyribose), EC 5.4.2.7
   2-Deoxy-D-ribose 1-phosphate <=> 2-Deoxy-D-ribose 5-phosphate  (cytosol)
   Genes: k141_16_47

49. D-fructose 1-phosphate phosphatase
   D-Fructose 1-phosphate + H2O => D-Fructose + Phosphate  (cytosol)
   Genes: k141_16_24 or k141_38_9

50. Beta-fructofuranosidase, EC 3.2.1.26
   H2O + Sucrose 6-phosphate => D-Fructose + D-Glucose 6-phosphate  (cytosol)
   Genes: k141_17_256 or k141_18_11

51. Fructose-1-phosphate kinase, EC 2.7.1.56
   ATP + D-Fructose 1-phosphate => ADP + D-Fructose 1,6-bisphosphate + H+  (cytosol)
   Genes: k141_5_25

52. Glycerol-3-phosphatase, EC 3.1.3.2, 3.1.3.21
   Glycerol 3-phosphate + H2O => Glycerol + Phosphate  (cytosol)
   Genes: k141_16_24 or k141_30_103

53. Galactitol-1-phosphate dehydrogenase, EC 1.1.1.251
   Galactitol 1-phosphate + NAD+ <=> H+ + NADH + D-Tagatose 6-phosphate  (cytosol)
   Genes: k141_25_154

54. Phosphofructokinase, EC 2.7.1.11, 2.7.1.144, 2.7.1.56
   ATP + D-Tagatose 6-phosphate => ADP + H+ + D-Tagatose 1,6-biphosphate  (cytosol)
   Genes: k141_30_160 or k141_5_25

55. 3-hydroxyadipyl-CoA dehydrogenase (NAD+), EC 1.1.1.157, 1.1.1.35
   (3S)-3-Hydroxyadipyl-CoA + NAD+ <=> H+ + NADH + 3-Oxoadipyl-CoA  (cytosol)

56. Hydroxypyruvate isomerase, EC 5.3.1.22
   Hydroxypyruvate <=> 2-Hydroxy-3-oxopropanoate  (cytosol)

57. Hydroxypyruvate reductase (NADH), EC 1.1.1.26, 1.1.1.29, 1.1.1.81
   H+ + Hydroxypyruvate + NADH => (R)-Glycerate + NAD+  (cytosol)
   Genes: k141_17_13 or k141_25_24

58. Hydroxypyruvate reductase (NADPH), EC 1.1.1.79, 1.1.1.81
   H+ + Hydroxypyruvate + NADPH => (R)-Glycerate + NADP+  (cytosol)
   Genes: k141_17_13

59. B-galactosidase, EC 3.2.1.108, 3.2.1.23
   H2O + Lactose => D-Galactose + D-Glucose  (cytosol)
   Genes: k141_18_103

60. Galactokinase, EC 2.7.1.6
   ATP + D-Galactose <=> ADP + Alpha-D-Galactose 1-phosphate + H+  (cytosol)
   Genes: k141_13_162 or k141_18_108

61. Lactaldehyde dehydrogenase, EC 1.2.1.22
   H2O + L-Lactaldehyde + NAD+ => 2 H+ + L-Lactate + NADH  (cytosol)
   Genes: k141_30_75

62. Lacaldehyde reductase (S-propane-1,2-diol forming), EC 1.1.1.77
   H+ + L-Lactaldehyde + NADH <=> (S)-Propane-1,2-diol + NAD+  (cytosol)
   Genes: k141_25_112 or k141_25_162 or (k141_25_112 and k141_25_162)

63. Malate decarboxylating oxidoreductase (decarboxylating), EC 1.1.1.83
   D-Malate + NAD+ => CO2 + NADH + Pyruvate  (cytosol)
   Genes: k141_30_156

64. 3-Methylbutanoyl-CoA:(acceptor) 2,3-oxidoreductase, EC 1.3.8.4, 1.3.8.7, 1.3.99.10
   FAD + Isovaleryl-CoA <=> 3-Methylbut-2-enoyl-CoA + FADH2  (cytosol)

65. 2-Oxobutanoate formate lyase, EC 2.3.1.54
   2-Oxobutanoate + CoA => Formate + Propanoyl-CoA  (cytosol)
   Genes: k141_17_151 or k141_17_172 or (k141_17_151 and k141_17_172)

66. 2-methylcitrate synthase, EC 2.3.3.5
   H2O + Oxaloacetate + Propanoyl-CoA => 2-Methylcitrate + CoA + H+  (cytosol)
   Genes: k141_30_71

67. 2-methylcitrate dehydratase, EC 4.2.1.79
   2-Methylcitrate => Cis-2-Methylaconitate + H2O  (cytosol)

68. 2-methylisocitrate dehydratase, EC 4.2.1.99
   Cis-2-Methylaconitate + H2O <=> Methylisocitrate  (cytosol)
   Genes: k141_30_158 or k141_30_70

69. Phosphate acetyltransferase, EC 2.3.1.222, 2.3.1.8
   Phosphate + Propanoyl-CoA => CoA + Propanoyl phosphate  (cytosol)
   Genes: k141_6_59

70. Propionate kinase, EC 2.7.2.15
   ADP + Propanoyl phosphate <=> ATP + Propionate (n-C3:0)  (cytosol)
   Genes: k141_41_54

71. Phosphoglycolate phosphatase, EC 3.1.3.18
   2-Phosphoglycolate + H2O => Glycolate + Phosphate  (cytosol)
   Genes: k141_5_8

72. Glycolate oxidase
   Glycolate + Menaquinone 8 => Glyoxylate + Menaquinol 8  (cytosol)

73. Phosphomannomutase, EC 5.4.2.8
   D-Mannose 1-phosphate <=> D-Mannose 6-phosphate  (cytosol)
   Genes: k141_25_62 or k141_30_89 or k141_30_96

74. Mannose 6-phosphate phosphatase
   H2O + D-Mannose 6-phosphate => D-Mannose + Phosphate  (cytosol)
   Genes: k141_16_24 or k141_38_9 or k141_5_8 or k141_6_49

75. Hexokinase (D-mannose:ATP), EC 2.7.1.1, 2.7.1.7
   ATP + D-Mannose => ADP + H+ + D-Mannose 6-phosphate  (cytosol)
   Genes: k141_30_53

76. Propane-1,2-diol:NADP+ 1-oxidoreductase, EC 1.1.1
   H+ + D-Lactaldehyde + NADPH => (R)-Propane-1,2-diol + NADP+  (cytosol)
   Genes: k141_18_101 or k141_5_69

77. Phosphopentomutase, EC 5.4.2.2, 5.4.2.7
   Alpha-D-Ribose 1-phosphate <=> Alpha-D-Ribose 5-phosphate  (cytosol)
   Genes: k141_16_47 or k141_25_62 or k141_30_89

78. Ribose 5-phosphate phosphatase
   H2O + Alpha-D-Ribose 5-phosphate => Phosphate + D-Ribose  (cytosol)
   Genes: k141_16_24 or k141_38_9

79. Sucrose hydrolyzing enzyme, EC 2.4.1.10, 2.4.1.4, 2.4.1.9, 3.2.1.10, 3.2.1.20, 3.2.1.26, 3.2.1.48
   H2O + Sucrose => D-Fructose + D-Glucose  (cytosol)
   Genes: k141_17_256 or k141_18_11 or k141_18_111

80. D Tagatose 1 phosphate kinase
   ATP + D-Tagatose-1-phosphate => ADP + 3 H+ + D-Tagatose 1,6-biphosphate  (cytosol)
   Genes: k141_5_25

81. Trehalose-6-phosphate hydrolase, EC 3.2.1.122, 3.2.1.93
   H2O + Alpha,alpha'-Trehalose 6-phosphate => D-Glucose 6-phosphate + D-Glucose  (cytosol)
   Genes: k141_18_111

82. UDPglucose 4-epimerase, EC 5.1.3.2
   UDPglucose <=> UDPgalactose  (cytosol)
   Genes: k141_18_106 or k141_3_6

83. UDPgalactose pyrophosphohydrolase, EC 3.6.1.45
   H2O + UDPgalactose => Alpha-D-Galactose 1-phosphate + 2 H+ + UMP  (periplasm)
   Genes: k141_25_187

84. D-galactose 1-phosphatase, EC 3.1.3.94
   Alpha-D-Galactose 1-phosphate + H2O => D-Galactose + Phosphate  (periplasm)

85. Gamma-glutamyl-gamma aminobutyric acid dehydrogenase, EC 1.2.1.-
   Gamma-glutamyl-gamma-butyraldehyde + H2O + NADP+ <=> Gamma-glutamyl-gamma aminobutyric acid + 2 H+ + NADPH  (cytosol)
   Genes: k141_30_75

86. Gamma-glutamyl-gamma-aminobutyric acid hydrolase, EC 3.5.1.94
   Gamma-glutamyl-gamma aminobutyric acid + H2O => 4-Aminobutanoate + L-Glutamate  (cytosol)
   Genes: k141_6_68

87. Gamma glutamyl putrescine synthase, EC 6.3.1.11
   ATP + L-Glutamate + Putrescine => ADP + Gamma-glutamyl-putrescine + H+ + Phosphate  (cytosol)
   Genes: k141_17_297

88. Gamma glutamyl putrescine oxidase
   Gamma-glutamyl-putrescine + H2O + O2 => Gamma-glutamyl-gamma-butyraldehyde + Hydrogen peroxide + Ammonium  (cytosol)

Genes: k141_17_26, k141_16_19, k141_17_145, k141_13_212, k141_25_112, k141_25_162, k141_30_75, k141_41_81, k141_30_130, k141_25_215, k141_30_53, k141_18_122, k141_18_123, k141_30_74, k141_18_121, k141_30_73, k141_25_73, k141_16_24, k141_38_9, k141_6_49, k141_17_256, k141_18_11, k141_5_25, k141_41_29, k141_30_103, k141_13_175, k141_13_162, k141_18_108, k141_5_8, k141_6_68, k141_17_297, k141_25_154, k141_18_119, k141_17_16, k141_17_254, k141_17_13, k141_25_24, k141_18_103, k141_30_156, k141_17_253, k141_18_66, k141_30_71, k141_30_158, k141_30_70, k141_18_111, k141_6_26, k141_17_151, k141_17_172, k141_30_160, k141_25_62, k141_30_89, k141_30_96, k141_41_54, k141_18_101, k141_5_69, k141_16_47, k141_6_59, k141_17_310, k141_25_136, k141_41_87, k141_18_106, k141_3_6, k141_25_187